One subsystem of BR_RA (itsamit/BovineGut), a genome-scale metabolic model of an organism or community that the file does not name: 5 reactions and 4 genes.
The model file names no subsystems; reactions are grouped by the subsystem or pathway that their identifiers have in BiGG, VMH, KEGG or MetaCyc, so a group may be only a fragment of its pathway.

- 2-Oxo-6-aminocaproate → delta1-Piperideine-2-carboxylate + H2O + H+ in the c0br. 6-Amino-2-oxohexanoate cyclation, encoded by unknown gene.
- Lysopine + H2O + NADP ⇌ NADPH + Pyruvate + L-Lysine + H+ in the c0br. N2 D 1 carboxylethyl L lysine NADP plus oxidoreductase L lysine forming (EC 1.5.1.16), encoded by fig|6666666.1104739.peg.21.
- 2-Oxo-6-aminocaproate → delta1-Piperideine-2-carboxylate + H2O + H+ in the c0ra. 6-Amino-2-oxohexanoate cyclation, encoded by unknown gene.
- Lysopine + H2O + NADP ⇌ NADPH + Pyruvate + L-Lysine + H+ in the c0ra. N2 D 1 carboxylethyl L lysine NADP plus oxidoreductase L lysine forming (EC 1.5.1.16), encoded by fig|6666666.1104744.peg.2684.
- L-Lysine + H+ → Cadaverine + CO2 in the c0ra. L lysine carboxy lyase cadaverine forming (EC 4.1.1.18), encoded by fig|6666666.1104744.peg.2994 or fig|6666666.1104744.peg.1341.

Subsystem: Lysine degradation